AGORA2 Enterococcus casseliflavus EC20, a genome-scale metabolic model of Enterococcus casseliflavus EC20: subsystems with one or two reactions

1. D-Arginine:2-oxoglutarate aminotransferase
   2-Oxocarboxylate + D-arginine <=> 5-Guanidino-2-oxopentanoate + D-Amino acid + H+  (cytosol)
   Genes: WP_015509790.1
2. D-Ornithine:2-oxoglutarate aminotransferase
   2-Oxocarboxylate + D-ornithinium(1+) <=> 5-amino-2-oxopentanoic acid + D-Amino acid + H+  (cytosol)
   Genes: WP_015509790.1
Subsystem: D-Arginine and D-ornithine metabolism

1. 3-Hydroxypropionyl-CoA hydro-lyase
   3-hydroxypropanoyl-CoA(4-) <=> H2O + acryloyl-CoA(4-)  (cytosol)
   Genes: P0G38_RS09540 [WP_005225996.1]
Subsystem: Carbon fixation pathways in prokaryotes

1. Acetyl-CoA:cortisol O-acetyltransferase
   Acetyl-CoA + cortisol <=> CoA + Hydrocortisone acetate  (cytosol)
   Genes: epsC [WP_026008130.1]
2. Steryl-Sulfatase, EC 3.1.6.2
   3beta-hydroxyandrost-5-en-17-one 3-sulfate(1-) + H2O => 3beta-hydroxyandrost-5-en-17-one + H+ + sulfate  (cytosol)
   Genes: ECBG_RS0100380
Subsystem: Steroid metabolism

1. biotin-carboxyl-carrier-protein:carbon-dioxide ligase (ADP-forming)
   Holocarboxylase (biotin covalent bound to Lys residue of apoC) + ATP + Bicarbonate => ADP + Carboxybiotin-carboxyl-carrier protein + H+ + phosphate  (cytosol)
   Genes: (ECBG_RS0102525 and ECBG_RS0102535 and ECBG_RS0111325 and unknown gene) or purK [WP_015509893.1]
Subsystem: Biotin metabolism

1. biuret amidohydrolase
   Biuret + H2O <=> Allophanate + Ammonium  (cytosol)
   Genes: WP_015510617.1 or ECBG_RS0111415 or ECBG_RS0113620 or def [WP_005227211.1]
2. Biuret amidohydrolase
   Biuret + H2O + H+ <=> CO2 + Ammonium + Urea  (cytosol)
   Genes: ECBG_RS0111415 or def [WP_005227211.1] or ECBG_RS0113620 or WP_015510617.1
Subsystem: Atrazine degradation

1. (3S)-citryl-CoA oxaloacetate-lyase (acetyl-CoA-forming)
   (3S)-Citryl-CoA <=> Acetyl-CoA + H+ + Oxaloacetate  (cytosol)
   Genes: WP_050790989.1
2. methyloxaloacetate carboxy-lyase (2-oxobutanoate-forming)
   2-Oxobutanoate + CO2 <=> H+ + Methyloxaloacetate  (cytosol)
   Genes: ECBG_RS0109320 or WP_015510391.1
Subsystem: C5-branched dibasic acid metabolism

1. 4-Carboxymethyl-4-methylbut-2-en-1,4-olide methylmutase
   4-Methylmuconolactone <=> 3-Methylmuconolactone  (cytosol)
   Genes: purE [WP_010749580.1]
Subsystem: Toluene degradation

1. Coproporphyrinogen Oxidase (O2 Required), EC 1.3.3.3
   Coproporphyrinogen III + 2 H+ + O2 => 2 CO2 + 2 H2O + Protoporphyrinogen IX  (cytosol)
   Genes: ECBG_RS0102725
Subsystem: Heme synthesis

1. 2,3-Dimethylmalate pyruvate-lyase
   2,3-Dimethylmalate <=> Propionate + Pyruvate  (cytosol)
   Genes: menB [WP_005228595.1]
Subsystem: Nicotine degradation

1. B-galactosidase (Lactulose)
   H2O + Lactulose => D-Fructose + D-Galactose  (cytosol)
   Genes: 565655.4.1009_15.peg or 565655.4.1462_16.peg or 565655.4.2040_12.peg or 565655.4.2105_16.peg or 565655.4.2522_12.peg or 565655.4.3010_12.peg or 565655.4.338_16.peg or 565655.4.91_12.peg
Subsystem: Heparan sulfate degradation

1. galactarate dehydratase, EC 4.2.1.42
   D-Galactarate => 5-Dehydro-4-deoxy-D-glucarate + H2O  (cytosol)
   Genes: ECBG_RS0101150
2. L-Gulono-1,4-lactone lactonohydrolase
   L-gulono-1,4-lactone + H2O <=> L-gulonate + H+  (cytosol)
   Genes: pth [WP_015510502.1]
Subsystem: Ascorbate and aldarate metabolism

1. geranyl-diphosphate diphosphate-lyase [(3R)-linalool-forming]
   Geranyl diphosphate + H2O <=> (3R)-Linalool + Diphosphate  (cytosol)
   Genes: WP_015508829.1 or ECBG_RS0113365
2. geranial:NAD+ oxidoreductase
   H2O + NAD+ + trans-Citral <=> Geranic acid + 2 H+ + NADH  (cytosol)
   Genes: WP_015510328.1 or ECBG_RS0108860
Subsystem: Geraniol degradation

1. Glutamyl-tRNA synthetase, EC 6.1.1.17
   ATP + L-glutamate + tRNA (Glu) => AMP + L-Glutamyl-tRNA(Glu) + Diphosphate  (cytosol)
   Genes: ECBG_RS0111935
Subsystem: tRNA Charging

1. Beta-Galactosidase, EC 3.2.1.23
   gibberellin A1(1-) + H2O => GA2 + D-Galactose  (cytosol)
   Genes: WP_015509541.1 or ECBG_RS0100145 or ECBG_RS0115440 or WP_015508800.1 or ECBG_RS0112615 or ECBG_RS0108905 or ECBG_RS0100470 or ECBG_RS0102290 or ECBG_RS0106735 or ECBG_RS0102285 or ECBG_RS0111220 or WP_015509540.1
Subsystem: Glycosphingolipid metabolism

1. Glutathione Peroxidase, EC 1.11.1.9
   5(S)-HPETE(1-) + 2 Reduced glutathione => 5(S)-HETE + Oxidized glutathione + H2O  (cytosol)
   Genes: P0G38_RS10365 [WP_005225824.1]
Subsystem: Arachidonic acid metabolism

1. isochorismatase, EC 3.3.2.1
   H2O + Isochorismate => 2,3-Dihydro-2,3-dihydroxybenzoate + Pyruvate  (cytosol)
   Genes: ECBG_RS0100170 or P0G38_RS01950 [WP_005227824.1] or WP_017144326.1 or WP_015509289.1
Subsystem: Biosynthesis of siderophore group nonribosomal peptides

1. 3-deoxy-manno-octulosonate cytidylyltransferase, EC 2.7.7.38
   CTP + 3-Deoxy-D-manno-2-octulosonate => CMP-3-deoxy-D-manno-octulosonate + Diphosphate  (cytosol)
   Genes: ECBG_RS0106255 or P0G38_RS05845 [WP_010749318.1]
Subsystem: Lipopolysaccharide biosynthesis

1. [Protein]-L-serine epimerase
   Protein serine <=> [Protein]-D-serine  (cytosol)
   Genes: ECBG_RS0104035 or racE [WP_015509769.1]
2. ATP:protein-L-histidine N(pi)-phosphotransferase
   ATP + Protein histidine => ADP + H+ + Protein N-pros-phosphohistidine  (cytosol)
   Genes: ECBG_RS0110130 or P0G38_RS01715 [WP_005233419.1]
Subsystem: Histone phosphorylation

1. cis-2-Methyl-5-isopropylhexa-2,5-dienal dehydrogenase
   cis-2-Methyl-5-isopropylhexa-2,5-dienal + H2O + NAD+ <=> cis-2-Methyl-5-isopropylhexa-2,5-dienoic acid + 2 H+ + NADH  (cytosol)
   Genes: WP_015510328.1 or ECBG_RS0108860
2. trans-2-Methyl-5-isopropylhexa-2,5-dienal dehydrogenase
   H2O + NAD+ + trans-2-Methyl-5-isopropylhexa-2,5-dienal <=> 2 H+ + NADH + trans-2-Methyl-5-isopropylhexa-2,5-dienoic acid  (cytosol)
   Genes: WP_015510328.1 or ECBG_RS0108860
Subsystem: Limonene and pinene degradation

1. nitrate reductase NADPH, EC 1.7.1.3
   H+ + NADPH + Nitrate => H2O + NADP+ + Nitrite  (cytosol)
   Genes: ECBG_RS0104850
Subsystem: Nitrogen metabolism

1. (Z)-phenylacetaldehyde-oxime hydro-lyase
   (Z)-Phenylacetaldehyde oxime <=> Benzyl cyanide + H2O  (cytosol)
   Genes: ECBG_RS0107340 or ECBG_RS0109610 or WP_015510423.1
Subsystem: Cyanoamino acid metabolism

1. Inorganic Diphosphatase, EC 3.6.1.1
   H2O + Diphosphate => H+ + 2 phosphate  (cytosol)
   Genes: WP_015510000.1 or ECBG_RS0105770
Subsystem: Oxidative phosphorylation

1. pheophorbide-a hydrolase (decarboxylating)
   H2O + Pheophorbide a <=> CO2 + methanol + Pyropheophorbide a  (cytosol)
   Genes: ECBG_RS0105140 or WP_015509923.1
Subsystem: Porphyrin and chlorophyll metabolism

1. RE1944, EC 2.3.1.65
   ATP + Lipoate <=> lipoyl-AMP(1-) + Diphosphate  (cytosol)
   Genes: ECBG_RS0105285 or ECBG_RS0102380
Subsystem: Lipoate metabolism

1. Sedoheptulose 1,7-bisphosphate 1-phosphohydrolase
   H2O + Sedoheptulose 1,7-bisphosphate => phosphate + Sedoheptulose 7-phosphate  (cytosol)
   Genes: ECBG_RS0108950
Subsystem: Carbon fixation in photosynthetic organisms

1. S-Adenosyl-L-methionine:unsaturated-phospholipid methyltransferase
   S-Adenosyl-L-methionine + Phospholipid olefinic fatty acid <=> S-Adenosyl-L-homocysteine + H+ + Phospholipid methylene fatty acid  (cytosol)
   Genes: ECBG_RS0101385
Subsystem: Isoquinoline alkaloid biosynthesis

1. Hypotaurine:NAD+ Oxidoreductase
   H2O + Hypotaurine + NAD+ <=> H+ + NADH + Taurine  (cytosol)
   Genes: WP_015510613.1
2. L-arginine:taurine amidinotransferase
   L-arginine + Taurine <=> Ornithine + Taurocyamine  (cytosol)
   Genes: ECBG_RS0108960
Subsystem: Taurine and hypotaurine metabolism

1. ATP:Pantothenate 4-Phosphotransferase, EC 2.7.1.33
   N-[(R)-pantothenoyl]-L-cysteinate + ATP <=> N-((R)-4-Phosphopantothenoyl)-L-cysteine + ADP + H+  (cytosol)
   Genes: ECBG_RS0112875
Subsystem: CoA catabolism

1. Alcohol Dehydrogenase Bile Acid Biosynthesis
   NAD+ + 5beta-cholestane-3alpha,7alpha,26-triol <=> H+ + NADH + 3alpha,7alpha-dihydroxy-5beta-cholestan-26-al  (cytosol)
   Genes: ECBG_RS0114070 or ECBG_RS0104395 or WP_015509288.1 or WP_015509654.1 or ECBG_RS0104990 or ECBG_RS0108155 or ECBG_RS0103230 or WP_050979034.1 or WP_015509899.1 or ECBG_RS0107130
Subsystem: Bile acid synthesis